iCN718 strain model 470.1295: Extracellular exchange
Organism: Acinetobacter baumannii strain 470.1295
119 reactions.

Boundary reactions, extracellular space, both ways: CO2; Sodium; Nitrite; O2; H+; Maltose C12H22O11; D-Fructose; D-Glucose; D Gluconate C6H11O7; D-Mannitol; N-Acetyl-D-glucosamine; Sucrose C12H22O11; Trehalose; D-Glycerate 2-phosphate; 3-Phospho-D-glycerate; Acetate; 2-Oxoglutarate; Citrate; Formate; Fumarate; Succinate; Isocitrate; L-Malate; Glycolate C2H3O3; Nitrate; Phosphate; Sulfate; L-Alanine; L-Arginine; L-Asparagine; L-Aspartate; L-Cysteine; D-Alanine; D-Glutamate; L-Glutamine; L-Glutamate; Glycine; L-Histidine; L-Isoleucine; L-Leucine; L-Lysine; L-Methionine; L-Phenylalanine; L-Proline; L-Serine; L-Threonine; L-Tryptophan; L-Tyrosine; L-Valine; D-Serine; Ornithine; Putrescine; Spermidine; Urea CH4N2O; Choline C5H14NO; Adenosine; Cytidine; Deoxyadenosine; Deoxycytidine; Deoxyguanosine; Thymidine C10H14N2O5; Deoxyuridine; Guanosine; Uridine; Cytosine; Xanthine; Uracil; Taurine C2H7NO3S; Ethanolamine; Glycine betaine; Benzoate; Ammonium; Chloride; Magnesium; H2O; L-Arabinose; D-Glucarate; D-Galactose; D-Mannose; Galactitol; D-Sorbitol; Glycerol; L-Fucose; D-Gluconate; Glycerol 3-phosphate; D-Xylose; L-Lactate; D-Glucose 6-phosphate; D-Ribose; L-Rhamnose; Melibiose C12H22O11; D-Aspartate; D-Glucosamine; 1,3-Propanediol; 2-Oxobutanoate; L-tartrate; D-Glucose 1-phosphate; D-Fructose 6-phosphate; Beta Methylglucoside C7H14O6; Ribitol; Maltotriose C18H32O16; Myo-Inositol; Propionate (n-C3:0); D-Galactarate; Glyoxylate; Inosine; Gly glu L C7H11N2O5; Acetoacetate; N-Acetyl-D-mannosamine; D-Malate; 4 Hydroxyphenylacetic acid C8H8O3; 3 Hydroxyphenylacetic acid C8H8O3; Tyramine; D-Allose; L-Lyxose; Pyruvate; D-Galacturonate; Phenethylamine; Lactose C12H22O11.